# ABC transporters - Acinetobacter baumannii ZW85-1
KEGG pathway abaz02010
Organism: Acinetobacter baumannii ZW85-1 (Prokaryotes > Bacteria > other Gammaproteobacteria > Acinetobacter)
The steps and any description are KEGG's general ones. This genome's genes are matched to them by orthology.
Class: Environmental Information Processing > Membrane transport

[Interactions and regulation (reference wiring, genes placed by orthology)]
- Sulfate/Thiosulfate is linked to the complex of P795_4285 [cysA] + P795_4290 [cysW] + P795_4295 [cysU] + P795_4305 [cysP] (relation type not given).
- Orthophosphate is linked to the complex of P795_4730 [pstB] + P795_4725 [pstA] + P795_4720 [pstC] + P795_4715 [pstS] (relation type not given).
- L-Lysine/L-Arginine/L-Ornithine is linked to the complex of P795_5395 [argT] + P795_5400 [hisQ] + P795_5405 [hisM] + P795_5410 [hisP] (relation type not given).
- L-Histidine is linked to the complex of P795_5410 [hisP] + P795_5400 [hisQ] + P795_5405 [hisM] (relation type not given).
- Taurine is linked to the complex of P795_9995 [tauB] + P795_9990 [tauC] + P795_10000 [tauA] (relation type not given).
- Alkanesulfonate is linked to the complex of P795_17105 [ssuB]/P795_8620 [ssuB] + P795_17100 [ssuC]/P795_8625 [ssuC] + P795_17085 [ssuA]/P795_17090 [ssuA]/P795_8630 [ssuA] (relation type not given).
- L-Glutamate/L-Aspartate is linked to the complex of P795_9745 [gltL] + P795_9755 [gltJ] + P795_9750 [gltK] + P795_9760 [gltI] (relation type not given).
- Fe3+ is linked to the complex of P795_10510 [afuC] + P795_10505 [afuB] + P795_10515 [afuA] (relation type not given).
- Molybdate is linked to the complex of P795_8430 [modC] + P795_8435 [modB] + P795_14090 [modA]/P795_8440 [modA] (relation type not given).
- Lipoprotein is linked to the complex of P795_4075 [lolD] + P795_4070 [lolC_E_F] (relation type not given).
- Lipopolysaccharide is linked to the complex of P795_11240 [lptB] + P795_16090 [lptG] + P795_16095 [lptF] (relation type not given).
- D-Methionine is linked to the complex of P795_6005 [metN]/P795_9795 [metN] + P795_6000 [metI]/P795_9800 [metI] + P795_11995 [metQ] group (P795_11995 [metQ], P795_6010 [metQ], P795_9785 [metQ], P795_9790 [metQ]) (relation type not given).
- Phospholipid is linked to the complex of P795_1900 [mlaF] + P795_1905 [mlaE] + P795_1915 [mlaC] + P795_1910 [mlaD] + P795_1920 [mlaB] (relation type not given).
- Zinc cation is linked to the complex of P795_16440 [znuC] + P795_16445 [znuB] + P795_16430 [znuA] (relation type not given).

[Genes]
- P795_4305: thiosulfate-binding protein [K02048]
- P795_1380: sulfate transporter [K23163]
- P795_4295: ABC-type sulfate transport system, permease component [K02046]
- P795_4290: sulfate ABC transporter, permease protein CysW [K02047]
- P795_4285: hypothetical protein [K02045; EC 7.3.2.3]
- P795_10000: taurine ABC transporter, periplasmic binding protein [K15551]
- P795_9990: ABC taurine transporter permease subunit [K15552]
- P795_9995: taurine ATP-binding transport system component [K10831; EC 7.6.2.7]
- P795_17085: alkanesulfonate ABC transporter periplasmic-binding protein [K15553]
- P795_17090: ssuA [K15553]
- P795_8630: hypothetical protein [K15553]
- P795_17100: Putative aliphatic sulfonates transport permease protein ssuC [K15554]
- P795_8625: ABC transporter, permease protein [K15554]
- P795_17105: alkanesulfonate transport protein (ABC superfamily, ATP-bind) [K15555; EC 7.6.2.14]
- P795_8620: nitrate/sulfonate/bicarbonate ABC transporter ATPase [K15555; EC 7.6.2.14]
- P795_14090: extracellular solute-binding protein, family 1 [K02020]
- P795_8440: hypothetical protein [K02020]
- P795_8435: hypothetical protein [K02018]
- P795_8430: molybdenum transport protein ModC [K02017; EC 7.3.2.5]
- P795_10515: Fe3+ ABC transporter periplasmic protein [K02012]
- P795_10505: hypothetical protein [K02011]
- P795_10510: sulfate/thiosulfate import ATP-binding protein cysA [K02010; EC 7.2.2.7]
- P795_1915: toluene tolerance protein Ttg2D [K07323]
- P795_1910: toluene tolerance efflux transporter (ABC superfamily, PerI-bind) [K02067]
- P795_1905: toluene tolerance efflux ABC transporter [K02066]
- P795_1920: hypothetical protein [K07122]
- P795_1900: ABC-type transport system [K02065]
- P795_4715: hypothetical protein [K02040]
- P795_4720: hypothetical protein [K02037]
- P795_4725: phosphate ABC transporter [K02038]
- P795_4730: phosphate transporter ATP-binding protein [K02036; EC 7.3.2.1]
- P795_5395: ABC lysine-arginine-ornithine transporter, periplasmic ligand binding protein [K10013]
- P795_5405: ectoine/hydroxyectoine ABC transporter, permease EhuC [K10015]
- P795_5400: histidine transport system permease ABC transporter membrane protein [K10016]
- P795_5410: histidine permease ABC transporter ATP-binding protein [K10017; EC 7.4.2.1]
- P795_9760: glutamate/aspartate transporter [K10001]
- P795_9750: glutamate/aspartate transporter [K10002]
- P795_9755: hypothetical protein [K10003]
- P795_9745: Glutamate/aspartate transport ATP-binding protein gltL [K10004; EC 7.4.2.1]
- P795_11995: lipoprotein [K02073]
- P795_6010: putative lipoprotein, attached to the cytoplasmic membrane [K02073]
- P795_9785: D-methionine-binding lipoprotein metQ [K02073]
- P795_9790: D-methionine ABC transporter substrate-binding protein [K02073]
- P795_6000: hypothetical protein [K02072]
- P795_9800: D-methionine transport system permease metI [K02072]
- P795_6005: Methionine import ATP-binding protein metN [K02071]
- P795_9795: D-and L-methionine ABC transporter ATP-binding protein [K02071]
- P795_12065: putative oligopeptide transport protein [K13893]
- P795_12060: peptide ABC transporter [K13894]
- P795_12055: peptide ABC transporter [K13895]
- P795_12050: ABC-type uncharacterized transport system, duplicated ATPase component [K13896]
- P795_16430: ABC transporter, substrate-binding protein [K09815]
- P795_16445: high affinity Zn transporter [K09816]
- P795_16440: high affinity Zn ABC transporter ATP-binding protein [K09817; EC 7.2.2.20]
- P795_4070: ABC-type transport system [K09808]
- P795_4075: outer membrane lipoproteins ABC transporter ATP-binding protein [K09810; EC 7.6.2.-]
- P795_16095: permease YjgP/YjgQ family protein [K07091]
- P795_16090: hypothetical protein [K11720]
- P795_11240: lipopolysaccharide ABC transporter ATP-binding protein LptB [K06861; EC 7.5.2.5]
- P795_9390: multidrug ABC transporter ATPase and permease [K11085; EC 7.5.2.6]
- P795_9495: ABC-type multidrug transport system [K18893]
- P795_11230: protein secretion efflux system ABC transporter ATP-binding/membrane protein [K12541]
- P795_14710: hypothetical protein [K05685; EC 7.6.2.-]
